One subsystem of AGORA2 Salmonella enterica subsp enterica serovar Agona str 27 O 98, a genome-scale metabolic model of Salmonella enterica subsp enterica serovar Agona str 27 O 98, version 2.01: 10 reactions and 7 genes.

1. N-Acetyl-D-galactosaminyl-(N-acetylneuraminyl)-D-galactosyl-D-glucosylceramide Hydrolase
   N-Acetyl-D-galactosaminyl-1,4-beta-N-acetylneuraminyl-2,3-alpha-D- galactosyl-1,4-beta-D-glucosylceramide + H2O <-> N-acetylneuraminate + GA2  (cytosol)
   Genes: WP_000871527.1 or SA27_RS20835

2. (N-Acetylneuraminyl)-D-galactosyl-D-glucosylceramide hydrolase
   beta-D-Galactosyl-1,4-beta-D-glucosylceramide + N-acetylneuraminate <-> alpha-N-acetylneuraminosyl-(2->3)-beta-D-galactosyl-(1->4)-beta-D-glucosylceramide(1-) + H2O  (cytosol)
   Genes: WP_000871527.1 or SA27_RS20835

3. Phosphatidate Phosphatase, EC 3.1.3.4
   ceramide 1-phosphate(2-) + H2O -> N-acylsphingosine + phosphate  (cytosol)
   Genes: WP_000830109.1

4. Sphingomyelin Synthase (Homo Sapiens)
   N-acylsphingosine + Phosphatidylcholine -> diglyceride + sphingomyelin betaine  (cytosol)
   Genes: WP_000458893.1

5. Sphingomyelin Phosphodiesterase, EC 3.1.4.12
   H2O + sphingomyelin betaine -> choline phosphate(1-) + N-acylsphingosine + H+  (cytosol)
   Genes: WP_000589380.1 or SA27_RS25505

6. S-Adenosyl-L-Methionine:Phosphodimethylethanolamine N-Methyltransferase, EC 2.1.1.103
   Phosphodimethylethanolamine + S-Adenosyl-L-methionine <-> S-Adenosyl-L-homocysteine + choline phosphate(1-)  (cytosol)
   Genes: WP_000138962.1

7. S-Adenosyl-L-Methionine:Methylethanolamine Phosphate N-Methyltransferase, EC 2.1.1.103
   N-methylethanolaminium phosphate(1-) + S-Adenosyl-L-methionine <-> Phosphodimethylethanolamine + S-Adenosyl-L-homocysteine + 2 H+  (cytosol)
   Genes: WP_000138962.1

8. Phosphatidate Phosphatase, EC 3.1.3.4
   H2O + sphingosine 1-phosphate(1-) -> phosphate + sphingosine(1+)  (cytosol)
   Genes: WP_000830109.1

9. Sialidase, Cytosol (Neu2)
   N-acetylneuraminosyl-D-galactosyl-N-acetyl-D-galactosaminyl-(N-acetylneuraminosyl)-D-galactosyl-D-glucosylceramide dianion + H2O -> N-acetylneuraminate + ganglioside GM1  (cytosol)
   Genes: SA27_RS20835 or WP_000871527.1

10. 3-Sn-Phosphatidate Phosphohydrolase Sphingolipid Metabolism, EC 3.1.3.4
   H2O + (2S,3R)-2-azaniumyl-3-hydroxyoctadecyl phosphate -> phosphate + sphinganine(1+)  (cytosol)
   Genes: WP_000830109.1

Subsystem: Sphingolipid metabolism